One subsystem of KBase model GCF_000009905.1, a genome-scale metabolic model of Symbiobacterium thermophilum IAM 14863: 39 reactions and 34 genes.
The model file names no subsystems; reactions are grouped by the subsystem or pathway that their identifiers have in BiGG, VMH, KEGG or MetaCyc, so a group may be only a fragment of its pathway.

- ATP + CMP + H+ <=> ADP + CDP in the cytosol. ATP:CMP phosphotransferase (EC 2.7.4.14, 2.7.4.25), encoded by STH_RS08400. KEGG R00512.
- CDP + trdrd => H2O + dCDP + trdox in the cytosol. 2'-Deoxycytidine diphosphate:oxidized-thioredoxin 2'-oxidoreductase (EC 1.17.4.1), encoded by STH_RS01675 or STH_RS01680. KEGG R02024.
- ATP + dCDP <=> ADP + dCTP in the cytosol. ATP:dCDP phosphotransferase (EC 2.7.4.6), encoded by STH_RS08530. KEGG R02326.
- ATP + H+ + dCMP <=> ADP + dCDP in the cytosol. ATP:dCMP phosphotransferase (EC 2.7.4.14, 2.7.4.25), encoded by STH_RS08400. KEGG R01665.
- NADPH + H+ + trdox <=> NADP + trdrd in the cytosol. NADPH:oxidized-thioredoxin oxidoreductase (EC 1.6.4.5, 1.8.1.9), encoded by STH_RS14285 and STH_RS08865 and STH_RS04945 and STH_RS05470 and STH_RS12500. KEGG R02016.
- UDP + trdrd => H2O + dUDP + trdox in the cytosol. 2'-Deoxyuridine 5'-diphosphate:oxidized-thioredoxin 2'-oxidoreductase (EC 1.17.4.1), encoded by STH_RS01675 or STH_RS01680. KEGG R02018.
- ATP + dUDP <=> ADP + dUTP in the cytosol. ATP:dUDP phosphotransferase (EC 2.7.4.6), encoded by STH_RS08530. KEGG R02331.
- H2O + dUTP => PPi + 2 H+ + dUMP in the cytosol. dUTP nucleotidohydrolase (EC 3.6.1.19, 3.6.1.23), encoded by STH_RS07730. KEGG R02100.
- ATP + Deoxyuridine <=> ADP + H+ + dUMP in the cytosol. ATP:deoxyuridine 5'-phosphotransferase (EC 2.7.1.21), encoded by STH_RS15100. KEGG R02099.
- H2O + dUMP => Phosphate + Deoxyuridine in the cytosol. 2'-Deoxyuridine 5'-monophosphate phosphohydrolase (EC 3.1.3.5), encoded by STH_RS08630. KEGG R02102.
- Phosphate + Deoxyuridine <=> Uracil + deoxyribose-1-phosphate in the cytosol. deoxyuridine:orthophosphate 2-deoxy-D-ribosyltransferase (EC 2.4.2.1, 2.4.2.23, 2.4.2.3), encoded by (STH_RS05505 and STH_RS04320) or STH_RS05315. KEGG R02484.
- Uracil + ribose-5-phosphate => H2O + Pseudouridine 5'-phosphate in the cytosol. uracil hydro-lyase (adding D-ribose 5-phosphate;pseudouridine-5'-phosphate-forming) (EC 3.2.-.-, 4.2.1.70), encoded by (STH_RS07690 and STH_RS15120) or (STH_RS07700 and STH_RS08970 and STH_RS06340). KEGG R01055.
- Uracil + PRPP => PPi + H+ + UMP in the cytosol. UMP:diphosphate phospho-alpha-D-ribosyltransferase (EC 2.4.2.9), encoded by STH_RS06405 and STH_RS00440. KEGG R00966.
- GTP + Uridine <=> GDP + H+ + UMP in the cytosol. GTP:uridine 5'-phosphotransferase (EC 2.7.1.48), encoded by STH_RS05350. KEGG R00968.
- ATP + Uridine <=> ADP + H+ + UMP in the cytosol. ATP:uridine 5'-phosphotransferase (EC 2.7.1.48), encoded by STH_RS05350. KEGG R00964.
- ITP + Uridine <=> H+ + IDP + UMP in the cytosol. ITP:uridine 5'-phosphotransferase (EC 2.7.1.48), encoded by STH_RS05350. KEGG R00970.
- ITP + Cytidine <=> CMP + H+ + IDP in the cytosol. ITP:cytidine 5'-phosphotransferase (EC 2.7.1.48), encoded by STH_RS08400. KEGG R00962.
- ATP + H+ + UMP => ADP + UDP in the cytosol. ATP:UMP phosphotransferase (EC 2.7.4.14, 2.7.4.22, 2.7.4.4), no gene assigned. KEGG R00158.
- Phosphate + Uridine <=> Uracil + Ribose 1-phosphate in the cytosol. Uridine:phosphate alpha-D-ribosyltransferase (EC 2.4.2.2, 2.4.2.3), encoded by STH_RS05315. KEGG R01876.
- Phosphate + Cytidine <=> Cytosine + Ribose 1-phosphate in the cytosol. Cytidine:orthophosphate alpha-D-ribosyltransferase (EC 2.4.2.2), encoded by STH_RS05315. KEGG R02296.
- 5-10-Methylenetetrahydrofolate + dUMP => dTMP + Dihydrofolate in the cytosol. 5,10-Methylenetetrahydrofolate:dUMP C-methyltransferase (EC 2.1.1.45), encoded by STH_RS15490. KEGG R02101.
- ATP + Thymidine <=> ADP + H+ + dTMP in the cytosol. ATP:thymidine 5'-phosphotransferase (EC 2.7.1.21), encoded by STH_RS15100. KEGG R01567.
- ATP + H+ + dTMP <=> ADP + dTDP in the cytosol. ATP:dTMP phosphotransferase (EC 2.7.4.12, 2.7.4.13, 2.7.4.9), encoded by STH_RS16235. KEGG R02094.
- ATP + dTDP <=> ADP + TTP in the cytosol. ATP:dTDP phosphotransferase (EC 2.7.4.6), encoded by STH_RS08530. KEGG R02093.
- ATP + CDP <=> ADP + CTP in the cytosol. ATP:CDP phosphotransferase (EC 2.7.4.6), encoded by STH_RS08530. KEGG R00570.
- ATP + NH3 + UTP <=> ADP + Phosphate + CTP + 2 H+ in the cytosol. UTP:ammonia ligase(ADP-forming) (EC 6.3.4.2), encoded by STH_RS00270. KEGG R00571.
- H2O + H+ + dCMP => NH3 + dUMP in the cytosol. dCMP aminohydrolase (EC 3.5.4.12), encoded by STH_RS00445. KEGG R01663.
- PRPP + Orotate => PPi + H+ + Orotidylic acid in the cytosol. Orotidine-5'-phosphate:diphosphate phospho-alpha-D-ribosyl-transferase (EC 2.4.2.10), encoded by STH_RS06430. KEGG R01870.
- H+ + Orotidylic acid => CO2 + UMP in the cytosol. orotidine-5'-phosphate carboxy-lyase (UMP-forming) (EC 4.1.1.23), encoded by STH_RS06345. KEGG R00965.
- H2O + S-Dihydroorotate <=> H+ + N-Carbamoyl-L-aspartate in the cytosol. (S)-Dihydroorotate amidohydrolase (EC 3.5.2.3), encoded by STH_RS06415. KEGG R01993.
- GTP + Cytidine <=> GDP + CMP + H+ in the cytosol. GTP:cytidine 5'-phosphotransferase (EC 2.7.1.-, 2.7.1.48), encoded by STH_RS05350. KEGG R00517.
- H2O + 2 ATP + L-Glutamine + H2CO3 => 2 ADP + Phosphate + L-Glutamate + 2 H+ + Carbamoylphosphate in the cytosol. hydrogen-carbonate:L-glutamine amido-ligase (ADP-forming, carbamate-phosphorylating) (EC 6.3.5.5), encoded by STH_RS06135 and STH_RS06140. KEGG R00575.
- L-Aspartate + Carbamoylphosphate => Phosphate + H+ + N-Carbamoyl-L-aspartate in the cytosol. Carbamoyl-phosphate:L-aspartate carbamoyltransferase (EC 2.1.3.2), encoded by STH_RS06410. KEGG R01397.
- ATP + Cytidine <=> ADP + CMP + H+ in the cytosol. ATP:cytidine 5'-phosphotransferase (EC 2.7.1.-, 2.7.1.213, 2.7.1.48), encoded by STH_RS05350. KEGG R00513.
- H2O + H+ + Deoxycytidine => NH3 + Deoxyuridine in the cytosol. Deoxycytidine aminohydrolase (EC 3.5.4.14, 3.5.4.5), encoded by STH_RS02760. KEGG R02485.
- H2O + H+ + Cytidine => NH3 + Uridine in the cytosol. Cytidine aminohydrolase (EC 3.5.4.5), encoded by STH_RS02760. KEGG R01878.
- ATP + UDP <=> ADP + UTP in the cytosol. ATP:UDP phosphotransferase (EC 2.7.4.6), encoded by STH_RS08530. KEGG R00156.
- H2O + ATP + L-Glutamine + UTP => ADP + Phosphate + L-Glutamate + CTP + 2 H+ in the cytosol. UTP:L-glutamine amido-ligase (ADP-forming) (EC 6.3.4.2), encoded by STH_RS00270. KEGG R00573.
- UTP + Cytidine <=> UDP + CMP + H+ in the cytosol. UTP:cytidine 5'-phosphotransferase (EC 2.7.1.48), encoded by STH_RS05350. KEGG R00516.

Subsystem: Pyrimidine metabolism